One subsystem of AGORA2 Staphylococcus aureus M0415, a genome-scale metabolic model of Staphylococcus aureus M0415, version 2.01: 67 reactions and 30 genes.

1. 2,3-Cyclic UMP 3-nucleotidohydrolase, EC 3.1.4.16
   2,3-cyclic UMP(1-) + H2O → 3-UMP(2-) + H+  (cytosol)
   Genes: B963_RS12110 or B963_RS07965
   MetaNetX MNXR34

2. 2,3-Cyclic CMP 3-nucleotidohydrolase, EC 3.1.4.16
   2,3-Cyclic CMP + H2O → 3-cmp + H+  (cytosol)
   Genes: B963_RS12110 or B963_RS07965
   MetaNetX MNXR35

3. 2,3-Cyclic AMP 3-nucleotidohydrolase, EC 3.1.4.16
   2,3-Cyclic AMP + H2O → 3-AMP(2-) + H+  (cytosol)
   Genes: B963_RS07965 or B963_RS12110
   MetaNetX MNXR36

4. 2,3-Cyclic GMP 3-nucleotidohydrolase, EC 3.1.4.16
   2,3-Cyclic GMP + H2O → 3-GMP + H+  (cytosol)
   Genes: B963_RS12110 or B963_RS07965
   MetaNetX MNXR37

5. Adenylate Kinase, EC 2.7.4.3
   AMP + ATP ⇌ 2 ADP  (cytosol)
   Genes: 1224930.3.164_17.peg
   Rhea 12976; KEGG R00127; MetaNetX MNXR95450

6. adenylate kinase (Inorganic triphosphate), EC 2.7.4.3
   AMP + triphosphate(5-) ⇌ ADP + Diphosphate  (cytosol)
   Genes: B963_RS04950
   MetaNetX MNXR480

7. Adentylate Kinase (GTP), EC 2.7.4.10, 2.7.4.4
   AMP + GTP ⇌ ADP + GDP  (cytosol)
   Genes: 1224930.3.164_17.peg
   MetaNetX MNXR95452

8. Adenylate Cyclase, EC 4.6.1.1
   ATP → 3,5-cyclic AMP(1-) + Diphosphate  (cytosol)
   Genes: B963_RS12010 or B963_RS12010
   Rhea 15392; KEGG R00089; MetaNetX MNXR95444

9. ADPribose Diphosphatase, EC 3.6.1.13
   ADPribose + H2O → AMP + 2 H+ + alpha-D-Ribose 5-phosphate  (cytosol)
   Genes: B963_RS14915
   MetaNetX MNXR95480

10. 3, 5-Bisphosphate Nucleotidase, EC 3.1.3.7, 3.1.3.97
   H2O + adenosine 3,5-bismonophosphate(4-) → AMP + phosphate  (cytosol)
   Rhea 10043; KEGG R00188; MetaNetX MNXR96321

11. ATPcytidine 5-Phosphotransferase, EC 2.7.1.213, 2.7.1.48
   ATP + Cytidine → ADP + CMP + H+  (cytosol)
   Genes: B963_RS15465
   Rhea 24677; KEGG R00513; MetaNetX MNXR97041

12. cytidine kinase (GTP), EC 2.7.1.213, 2.7.1.48
   Cytidine + GTP → CMP + GDP + H+  (cytosol)
   Genes: B963_RS15465
   Rhea 28165; KEGG R00517; MetaNetX MNXR97042

13. Cytidylate Kinase (CMP), EC 2.7.4.14, 2.7.4.25
   ATP + CMP ⇌ ADP + CDP  (cytosol)
   Genes: B963_RS14800
   Rhea 11603; KEGG R00512; MetaNetX MNXR97047

14. adenylate kinase (CTP)
   AMP + CTP ⇌ ADP + CDP  (cytosol)
   Genes: 1224930.3.164_17.peg

15. Nucleoside-Diphosphate Kinase (ATP:CDP), EC 2.7.4.6
   ATP + CDP ⇌ ADP + CTP  (cytosol)
   Genes: B963_RS14760
   Rhea 25240; KEGG R00570; MetaNetX MNXR101936

16. ribonucleoside-triphosphate reductase (CTP), EC 1.17.4.2
   CTP + Reduced thioredoxin → dCTP + H2O + Oxidized thioredoxin  (cytosol)
   Genes: B963_RS06845
   KEGG R02022; MetaNetX MNXR104076

17. adenylate kinase (dCTP)
   AMP + dCTP ⇌ ADP + dCDP  (cytosol)
   Genes: 1224930.3.164_17.peg

18. Cytidylate Kinase (dCMP), EC 2.7.4.13, 2.7.4.14, 2.7.4.25
   ATP + dCMP ⇌ ADP + dCDP  (cytosol)
   Genes: B963_RS14800
   Rhea 25097; KEGG R01665; MetaNetX MNXR97053

19. Nucleoside-Diphosphate Kinase (ATP:dCDP), EC 2.7.4.6
   ATP + dCDP ⇌ ADP + dCTP  (cytosol)
   Genes: B963_RS14760
   Rhea 27681; KEGG R02326; MetaNetX MNXR101939

20. Ribonucleoside-Diphosphate Reductase (CDP), EC 1.17.4.1
   CDP + Reduced thioredoxin → dCDP + H2O + Oxidized thioredoxin  (cytosol)
   Genes: B963_RS10780 and B963_RS10775 and B963_RS10785
   KEGG R02024; MetaNetX MNXR104064

21. Deoxyuridine Kinase (ATP:Deoxyuridine), EC 2.7.1.145, 2.7.1.21
   ATP + Deoxyuridine → ADP + dUMP + H+  (cytosol)
   Genes: B963_RS04420
   Rhea 28209; KEGG R02099; MetaNetX MNXR97817

22. Thymidylate Synthase, EC 2.1.1.45
   dUMP + 5,10-Methylenetetrahydrofolate → 7,8-Dihydrofolate + dTMP  (cytosol)
   Genes: 1224930.3.2088_20.peg
   KEGG R02101; MetaNetX MNXR104889

23. DTMP Kinase, EC 2.7.4.12, 2.7.4.13, 2.7.4.9
   ATP + dTMP → ADP + dTDP  (cytosol)
   Genes: B963_RS09485
   Rhea 13520; KEGG R02094; MetaNetX MNXR97804

24. adenylate kinase (dTTP)
   AMP + dTTP ⇌ ADP + dTDP  (cytosol)
   Genes: 1224930.3.164_17.peg

25. Nucleoside-Diphosphate Kinase (ATP:dTDP), EC 2.7.4.6
   ATP + dTDP ⇌ ADP + dTTP  (cytosol)
   Genes: B963_RS14760
   Rhea 27685; KEGG R02093; MetaNetX MNXR101937

26. Deoxyuridine Phosphorylase, EC 2.4.2.1, 2.4.2.2, 2.4.2.3, 2.4.2.4
   Deoxyuridine + phosphate ⇌ 2-Deoxy-D-ribose 1-phosphate + uracil  (cytosol)
   Genes: (B963_RS07920 or B963_RS04515) or B963_RS04505
   Rhea 22827; KEGG R02484; MetaNetX MNXR97818

27. Inosine hydrolase, EC 3.2.2.8
   H2O + Inosine → Hypoxanthine + D-ribose  (cytosol)
   Genes: B963_RS08440
   MetaNetX MNXR69281

28. Nucleoside-Diphosphate Kinase (ATP:GDP), EC 2.7.4.6
   ATP + GDP ⇌ ADP + GTP  (cytosol)
   Genes: B963_RS14760
   Rhea 27689; KEGG R00330; MetaNetX MNXR96119

29. Nucleoside-Diphosphate Kinase (ATP:UDP), EC 2.7.4.6
   ATP + UDP ⇌ ADP + UTP  (cytosol)
   Genes: 1224930.3.2130_16.peg
   Rhea 25101; KEGG R00156; MetaNetX MNXR101935

30. CTP Synthase (NH3), EC 6.3.4.2
   ATP + Ammonium + UTP → ADP + CTP + 2 H+ + phosphate  (cytosol)
   Genes: B963_RS04460
   Rhea 16600; KEGG R00571; MetaNetX MNXR96944

31. UTPcytidine 5-phosphotransferase, EC 2.7.1.48
   Cytidine + UTP → CMP + H+ + UDP  (cytosol)
   Genes: B963_RS15465
   MetaNetX MNXR73672

32. ribonucleoside-triphosphate reductase (UTP), EC 1.17.4.2
   Reduced thioredoxin + UTP → dUTP + H2O + Oxidized thioredoxin  (cytosol)
   Genes: B963_RS06845
   KEGG R02023; MetaNetX MNXR104079

33. adenylate kinase (dUTP)
   AMP + dUTP ⇌ ADP + dUDP  (cytosol)
   Genes: 1224930.3.164_17.peg

34. Nucleoside-Diphosphate Kinase (ATP:dUDP), EC 2.7.4.6
   ATP + dUDP ⇌ ADP + dUTP  (cytosol)
   Genes: B963_RS14760
   Rhea 28585; KEGG R02331; MetaNetX MNXR101938

35. Uridine triphosphate:AMP phosphotransferase, EC 2.7.4.10
   AMP + UTP ⇌ ADP + UDP  (cytosol)
   Genes: 1224930.3.164_17.peg
   MetaNetX MNXR73615

36. 5-Nucleotidase (AMP), EC 3.1.3.5
   AMP + H2O → Adenosine + phosphate  (cytosol)
   Genes: B963_RS07445
   Rhea 29378; KEGG R00183; MetaNetX MNXR102037

37. Purine-Nucleoside Phosphorylase (Adenosine), EC 2.4.2.1
   Adenosine + phosphate ⇌ Adenine + alpha-D-Ribose 1-phosphate  (cytosol)
   Genes: B963_RS07920 or B963_RS04515
   Rhea 27645; KEGG R01561; MetaNetX MNXR103343

38. Purine-Nucleoside Phosphorylase (Xanthosine), EC 2.4.2.-, 2.4.2.1
   phosphate + xanthosine ⇌ alpha-D-Ribose 1-phosphate + Xanthine  (cytosol)
   Genes: B963_RS04515 or B963_RS07920
   Rhea 27641; KEGG R02297; MetaNetX MNXR103349

39. Ribonucleoside-Diphosphate Reductase (ADP), EC 1.17.4.1
   ADP + Reduced thioredoxin → dADP + H2O + Oxidized thioredoxin  (cytosol)
   Genes: B963_RS10780 and B963_RS10785 and B963_RS10775
   KEGG R02017; MetaNetX MNXR104060

40. adenylate kinase (dATP)
   AMP + dATP ⇌ ADP + dADP  (cytosol)
   Genes: 1224930.3.164_17.peg

41. guanylate kinase (GMPdATP), EC 2.7.4.8
   dATP + GMP ⇌ dADP + GDP  (cytosol)
   Genes: B963_RS13485
   MetaNetX MNXR69139

42. Nucleoside-Diphosphate Kinase (ATP:dADP), EC 2.7.4.6
   ATP + dADP ⇌ ADP + dATP  (cytosol)
   Genes: B963_RS14760
   Rhea 27677; KEGG R01137; MetaNetX MNXR101940

43. ATP:AMP Phosphotransferase Ec:2.7.4.11
   ATP + dAMP(2-) ⇌ ADP + dADP  (cytosol)
   Genes: B963_RS04950
   MetaNetX MNXR68634

44. Ribonucleoside-Diphosphate Reductase (GDP), EC 1.17.4.1
   GDP + Reduced thioredoxin → dGDP + H2O + Oxidized thioredoxin  (cytosol)
   Genes: B963_RS10780 and B963_RS10775 and B963_RS10785
   KEGG R02019; MetaNetX MNXR104062

45. adenylate kinase (dGTP)
   AMP + dGTP ⇌ ADP + dGDP  (cytosol)
   Genes: 1224930.3.164_17.peg

46. Deoxyguanylate Kinase (dGMP:ATP), EC 2.7.4.12, 2.7.4.13, 2.7.4.8
   ATP + dGMP ⇌ ADP + dGDP  (cytosol)
   Genes: B963_RS13485
   Rhea 12700; KEGG R02090; MetaNetX MNXR97320

47. Nucleoside-Diphosphate Kinase (ATP:dGDP), EC 2.7.4.6
   ATP + dGDP ⇌ ADP + dGTP  (cytosol)
   Genes: B963_RS14760
   Rhea 27693; KEGG R01857; MetaNetX MNXR96118

48. Ribonucleoside-Diphosphate Reductase (UDP), EC 1.17.4.1
   Reduced thioredoxin + UDP → dUDP + H2O + Oxidized thioredoxin  (cytosol)
   Genes: B963_RS10780 and B963_RS10775 and B963_RS10785
   KEGG R02018; MetaNetX MNXR104066

49. ribonucleoside-triphosphate reductase (ATP), EC 1.17.4.2
   ATP + Reduced thioredoxin → dATP + H2O + Oxidized thioredoxin  (cytosol)
   Genes: B963_RS06845
   KEGG R02014; MetaNetX MNXR104070

50. ribonucleoside-triphosphate reductase (GTP), EC 1.17.4.2
   GTP + Reduced thioredoxin → dGTP + H2O + Oxidized thioredoxin  (cytosol)
   Genes: B963_RS06845
   KEGG R02020; MetaNetX MNXR104073

51. Thymidine Kinase (ATP:Thymidine), EC 2.7.1.145, 2.7.1.21
   ATP + Thymidine → ADP + dTMP + H+  (cytosol)
   Genes: B963_RS04420
   KEGG R01567; MetaNetX MNXR104885

52. uridylate kinase (UMP), EC 2.7.4.22
   ATP + UMP → ADP + UDP  (cytosol)

53. Adenylosuccinate Synthase, EC 6.3.4.4
   L-aspartate + GTP + IMP → N6-(1,2-Dicarboxyethyl)-AMP + GDP + 2 H+ + phosphate  (cytosol)
   Genes: 1224930.3.661.peg
   Rhea 15756; KEGG R01135; MetaNetX MNXR95495

54. ITPcytidine 5-phosphotransferase, EC 2.7.4.14
   Cytidine + ITP(3-) → CMP + H+ + IDP(3-)  (cytosol)
   Genes: B963_RS14800
   MetaNetX MNXR73711

55. Nucleoside-Diphosphate Kinase (ATP:IDP), EC 2.7.4.6
   ATP + IDP(3-) ⇌ ADP + ITP(3-)  (cytosol)
   Genes: B963_RS14760
   Rhea 30350; KEGG R00722; MetaNetX MNXR101941

56. Deoxyadenosine Kinase, EC 2.7.1.145, 2.7.1.74, 2.7.1.76
   ATP + 2-deoxyadenosine → ADP + dAMP(2-) + H+  (cytosol)
   Genes: (B963_RS09920 or B963_RS09925) and (B963_RS09925 or B963_RS09920)
   Rhea 23455; KEGG R02089; MetaNetX MNXR97079

57. 5-Nucleotidase (dAMP), EC 3.1.3.5, 3.1.3.89
   dAMP(2-) + H2O → 2-deoxyadenosine + phosphate  (cytosol)
   Genes: B963_RS07445
   Rhea 29374; KEGG R02088; MetaNetX MNXR102036

58. Guanylate Kinase (GMP:ATP), EC 2.7.4.8
   ATP + GMP ⇌ ADP + GDP  (cytosol)
   Genes: B963_RS13485
   Rhea 20783; KEGG R00332; MetaNetX MNXR100144

59. GMP Reductase, EC 1.7.1.7
   GMP + 2 H+ + NADPH → IMP + NADP+ + Ammonium  (cytosol)
   Genes: 1224930.3.2001.peg
   Rhea 17188; KEGG R01134; MetaNetX MNXR100382

60. IMP Dehydrogenase, EC 1.1.1.205
   H2O + IMP + NAD+ → H+ + NADH + Xanthosine 5-phosphate  (cytosol)
   Genes: 1224930.3.1017_21.peg
   Rhea 11711; KEGG R01130; MetaNetX MNXR100830

61. GMP Synthase, EC 6.3.5.2
   ATP + L-glutamine + H2O + Xanthosine 5-phosphate → AMP + L-glutamate + GMP + 2 H+ + Diphosphate  (cytosol)
   Genes: 1224930.3.1016_17.peg
   Rhea 11683; KEGG R01231; MetaNetX MNXR100384

62. 5-Nucleotidase (GMP), EC 3.1.3.5
   GMP + H2O → Guanosine + phosphate  (cytosol)
   Genes: B963_RS07445
   Rhea 27717; KEGG R01227; MetaNetX MNXR100381

63. Guanosine ribohydrolase, EC 3.2.2.1
   Guanosine + H2O → Guanine + D-ribose  (cytosol)
   Genes: B963_RS08440
   MetaNetX MNXR69180

64. 5-Nucleotidase (XMP), EC 3.1.3.5
   H2O + Xanthosine 5-phosphate → phosphate + xanthosine  (cytosol)
   Genes: B963_RS07445
   Rhea 28533; KEGG R02719; MetaNetX MNXR102029

65. Xanthosine hydrolase, EC 3.2.2.8
   H2O + xanthosine → D-ribose + Xanthine  (cytosol)
   Genes: B963_RS08440
   MetaNetX MNXR70077

66. 5-Nucleotidase (dGMP), EC 3.1.3.5, 3.1.3.89
   dGMP + H2O → Deoxyguanosine + phosphate  (cytosol)
   Genes: B963_RS07445
   Rhea 29382; KEGG R01968; MetaNetX MNXR102038

67. ATP:Deoxyguanosine 5-Phosphotransferase, EC 2.7.1.113
   ATP + Deoxyguanosine → ADP + dGMP + H+  (cytosol)
   Genes: (B963_RS09925 or B963_RS09920) and (B963_RS09925 or B963_RS09920)
   MetaNetX MNXR1527

Subsystem: Nucleotide interconversion